Pathway: Selenocompound metabolism - Corynebacterium ulcerans 0102
KEGG pathway cue00450
Organism: Corynebacterium ulcerans 0102 (Prokaryotes > Bacteria > Actinomycetota > Corynebacterium)
Derived from the reference map by orthology, which does not show that the pathway is active here.
Class: Metabolism > Metabolism of other amino acids

Reactions:
* L-Selenocysteine => L-Alanine + Hydrogen selenide. L-Selenocysteine + Reduced acceptor <=> Hydrogen selenide + L-Alanine + Acceptor (R03599, EC 4.4.1.16). Catalysed by cysteine desulfurase / selenocysteine lyase: sufS (CULC0102_1318).
* Selenohomocysteine => L-Selenomethionine. Selenohomocysteine + 5-Methyltetrahydropteroyltri-L-glutamate <=> L-Selenomethionine + Tetrahydropteroyltri-L-glutamate (R09365, EC 2.1.1.13). Catalysed by 5-methyltetrahydrofolate--homocysteine methyltransferase: metH (CULC0102_1231).
* L-Selenomethionine => Selenomethionyl-tRNA(Met). ATP + L-Selenomethionine + tRNA(Met) <=> AMP + Diphosphate + Selenomethionyl-tRNA(Met) (R04773, EC 6.1.1.10). Catalysed by methionyl-tRNA synthetase: metG (CULC0102_0832).
* Selenite => Hydrogen selenide. Hydrogen selenide + 3 NADP+ + 3 H2O <=> Selenite + 3 NADPH + 5 H+ (R03596, EC 1.8.1.9). Catalysed by thioredoxin reductase (NADPH): trxB (CULC0102_2341).
* Methylselenic acid => Methaneselenol. 2 NADPH + 2 H+ + Methylselenic acid <=> 2 NADP+ + 2 H2O + Methaneselenol (R09372, EC 1.8.1.9). Catalysed by thioredoxin reductase (NADPH): trxB.
